# Cardiolipin Biosynthesis CL(18:1(9Z)/22:5(7Z,10Z,13Z,16Z,19Z)/22:5(4Z,7Z,10Z,13Z,16Z)/18:1(11Z)) (SMP0071111, PW072127)

Organism: Mus musculus
Category: Metabolic

## Description
Cardiolipin (CL) is an important component of the inner mitochondrial membrane where it constitutes about 20% of the total lipid composition. It is essential for the optimal function of numerous enzymes that are involved in mitochondrial energy metabolism (Wikipedia). Cardiolipin biosynthesis occurs mainly in the mitochondria, but there also exists an alternative synthesis route for CDP-diacylglycerol that takes place in the endoplasmic reticulum. This second route may supplement this pathway. All membrane-localized enzymes are coloured dark green in the image. First, dihydroxyacetone phosphate (or glycerone phosphate) from glycolysis is used by the cytosolic enzyme glycerol-3-phosphate dehydrogenase [NAD(+)] to synthesize sn-glycerol 3-phosphate. Second, the mitochondrial outer membrane enzyme glycerol-3-phosphate acyltransferase esterifies an acyl-group to the sn-1 position of sn-glycerol 3-phosphate to form 1-acyl-sn-glycerol 3-phosphate (lysophosphatidic acid or LPA). Third, the enzyme 1-acyl-sn-glycerol-3-phosphate acyltransferase converts LPA into phosphatidic acid (PA or 1,2-diacyl-sn-glycerol 3-phosphate) by esterifying an acyl-group to the sn-2 position of the glycerol backbone. PA is then transferred to the inner mitochondrial membrane to continue cardiolipin synthesis. Fourth, magnesium-dependent phosphatidate cytidylyltransferase catalyzes the conversion of PA into CDP-diacylglycerol. Fifth, CDP-diacylglycerol--glycerol-3-phosphate 3-phosphatidyltransferase synthesizes phosphatidylglycerophosphate (PGP). Sixth, phosphatidylglycerophosphatase and protein-tyrosine phosphatase dephosphorylates PGP to form phosphatidylglycerol (PG). Last, cardiolipin synthase catalyzes the synthesis of cardiolipin by transferring a phosphatidyl group from a second CDP-diacylglycerol to PG. It requires a divalent metal cation cofactor.

## Proteins
Glycerol-3-phosphate acyltransferase 1, mitochondrial (Gpam, Q61586); Phosphatidylglycerophosphatase and protein-tyrosine phosphatase 1 (Ptpmt1, Q66GT5); CDP-diacylglycerol--glycerol-3-phosphate 3-phosphatidyltransferase, mitochondrial (Pgs1, Q8BHF7); Phosphatidate cytidylyltransferase 2 (Cds2, Q99L43); 1-acyl-sn-glycerol-3-phosphate acyltransferase epsilon (Agpat5, Q9D1E8); Cardiolipin synthase (CMP-forming) (Crls1, Q80ZM8); Glycerol-3-phosphate dehydrogenase [NAD(+)], cytoplasmic (Gpd1, P13707)

## Metabolites
CDP-DG(18:1(9Z)/22:5(7Z,10Z,13Z,16Z,19Z)); CDP-DG(22:5(4Z,7Z,10Z,13Z,16Z)/18:1(11Z)); CL(18:1(9Z)/22:5(7Z,10Z,13Z,16Z,19Z)/22:5(4Z,7Z,10Z,13Z,16Z)/18:1(11Z)); Clupanodonoyl-CoA; Coenzyme A; Cytidine monophosphate; Cytidine triphosphate; Dihydroxyacetone phosphate; Glycerol 3-phosphate; Hydrogen Ion; LPA(18:1(9Z)/0:0); NAD; NADH; Oleoyl-CoA; PA(18:1(9Z)/22:5(7Z,10Z,13Z,16Z,19Z)); PG(18:1(9Z)/22:5(7Z,10Z,13Z,16Z,19Z)); PGP(18:1(9Z)/22:5(7Z,10Z,13Z,16Z,19Z)); Phosphate; Pyrophosphate; Water

## Reactions
1. NADH + Dihydroxyacetone phosphate + Hydrogen Ion => NAD + Glycerol 3-phosphate; catalyst: Glycerol-3-phosphate dehydrogenase [NAD(+)], cytoplasmic (Gpd1)
2. Oleoyl-CoA + Glycerol 3-phosphate => Coenzyme A + LPA(18:1(9Z)/0:0); catalyst: Glycerol-3-phosphate acyltransferase 1, mitochondrial (Gpam)
3. Clupanodonoyl-CoA + LPA(18:1(9Z)/0:0) => Coenzyme A + PA(18:1(9Z)/22:5(7Z,10Z,13Z,16Z,19Z)); catalyst: 1-acyl-sn-glycerol-3-phosphate acyltransferase epsilon (Agpat5)
4. Transport: PA(18:1(9Z)/22:5(7Z,10Z,13Z,16Z,19Z)) [Mitochondrial Outer Membrane] => PA(18:1(9Z)/22:5(7Z,10Z,13Z,16Z,19Z)) [Mitochondrial Inner Membrane]
5. Cytidine triphosphate + PA(18:1(9Z)/22:5(7Z,10Z,13Z,16Z,19Z)) => CDP-DG(18:1(9Z)/22:5(7Z,10Z,13Z,16Z,19Z)) + Pyrophosphate; catalyst: Phosphatidate cytidylyltransferase 2 (Cds2); EC 2.7.7.41
6. CDP-DG(18:1(9Z)/22:5(7Z,10Z,13Z,16Z,19Z)) + Glycerol 3-phosphate => Cytidine monophosphate + PGP(18:1(9Z)/22:5(7Z,10Z,13Z,16Z,19Z)); catalyst: CDP-diacylglycerol--glycerol-3-phosphate 3-phosphatidyltransferase, mitochondrial (Pgs1); EC 2.7.8.5
7. Water + PGP(18:1(9Z)/22:5(7Z,10Z,13Z,16Z,19Z)) => PG(18:1(9Z)/22:5(7Z,10Z,13Z,16Z,19Z)) + Phosphate; catalyst: Phosphatidylglycerophosphatase and protein-tyrosine phosphatase 1 (Ptpmt1)
8. CDP-DG(22:5(4Z,7Z,10Z,13Z,16Z)/18:1(11Z)) + PG(18:1(9Z)/22:5(7Z,10Z,13Z,16Z,19Z)) => Cytidine monophosphate + CL(18:1(9Z)/22:5(7Z,10Z,13Z,16Z,19Z)/22:5(4Z,7Z,10Z,13Z,16Z)/18:1(11Z)); catalyst: Cardiolipin synthase (CMP-forming) (Crls1)

## Linked pathways
Glycolysis via Dihydroxyacetone phosphate